Cardiolipin Biosynthesis CL(20:2(11Z,14Z)/22:5(4Z,7Z,10Z,13Z,16Z)/20:3(11Z,14Z,17Z)/18:2(9Z,12Z)) (SMP0253639)

Organism: Homo sapiens
Category: Metabolite Pathway / Metabolic

Summary:
Cardiolipin (CL) is an important component of the inner mitochondrial membrane where it constitutes about 20% of the total lipid composition. It is essential for the optimal function of numerous enzymes that are involved in mitochondrial energy metabolism (Wikipedia). Cardiolipin biosynthesis occurs mainly in the mitochondria, but there also exists an alternative synthesis route for CDP-diacylglycerol that takes place in the endoplasmic reticulum. This second route may supplement this pathway. All membrane-localized enzymes are coloured dark green in the image. First, dihydroxyacetone phosphate (or glycerone phosphate) from glycolysis is used by the cytosolic enzyme glycerol-3-phosphate dehydrogenase [NAD(+)] to synthesize sn-glycerol 3-phosphate. Second, the mitochondrial outer membrane enzyme glycerol-3-phosphate acyltransferase esterifies an acyl-group to the sn-1 position of sn-glycerol 3-phosphate to form 1-acyl-sn-glycerol 3-phosphate (lysophosphatidic acid or LPA). Third, the enzyme 1-acyl-sn-glycerol-3-phosphate acyltransferase converts LPA into phosphatidic acid (PA or 1,2-diacyl-sn-glycerol 3-phosphate) by esterifying an acyl-group to the sn-2 position of the glycerol backbone. PA is then transferred to the inner mitochondrial membrane to continue cardiolipin synthesis. Fourth, magnesium-dependent phosphatidate cytidylyltransferase catalyzes the conversion of PA into CDP-diacylglycerol. Fifth, CDP-diacylglycerol--glycerol-3-phosphate 3-phosphatidyltransferase synthesizes phosphatidylglycerophosphate (PGP). Sixth, phosphatidylglycerophosphatase and protein-tyrosine phosphatase dephosphorylates PGP to form phosphatidylglycerol (PG). Last, cardiolipin synthase catalyzes the synthesis of cardiolipin by transferring a phosphatidyl group from a second CDP-diacylglycerol to PG. It requires a divalent metal cation cofactor.

Proteins:
Glycerol-3-phosphate dehydrogenase [NAD(+)], cytoplasmic (GPD1, P21695); 1-Acyl-sn-glycerol-3-phosphate acyltransferase epsilon (AGPAT5, Q9NUQ2); Phosphatidate cytidylyltransferase 2 (CDS2, O95674); CDP-diacylglycerol--glycerol-3-phosphate 3-phosphatidyltransferase, mitochondrial (PGS1, Q32NB8); Phosphatidylglycerophosphatase and protein-tyrosine phosphatase 1 (PTPMT1, Q8WUK0); Cardiolipin synthase (CRLS1, Q9UJA2); Glycerol-3-phosphate acyltransferase

Genes in the diagram:
GPAM

Metabolites:
Coenzyme A; Cytidine monophosphate; Cytidine triphosphate; Dihydroxyacetone phosphate; Eicosadienoyl-CoA; Glycerol 3-phosphate; Hydrogen Ion; LysoPA(20:2(11Z,14Z)/0:0); NAD; NADH; Osbondoyl-CoA; PA(20:2(11Z,14Z)/22:5(4Z,7Z,10Z,13Z,16Z)); PG(16:0/16:0); Phosphate; Pyrophosphate; Water

Reactions among these elements:
1. Dihydroxyacetone phosphate + NADH => Glycerol 3-phosphate + NAD; catalyst: Glycerol-3-phosphate dehydrogenase [NAD(+)], cytoplasmic (GPD1)
2. Eicosadienoyl-CoA + Glycerol 3-phosphate => Coenzyme A + LysoPA(20:2(11Z,14Z)/0:0); catalyst: Glycerol-3-phosphate acyltransferase (GPAM)
3. LysoPA(20:2(11Z,14Z)/0:0) + Osbondoyl-CoA => Coenzyme A + PA(20:2(11Z,14Z)/22:5(4Z,7Z,10Z,13Z,16Z)); catalyst: 1-Acyl-sn-glycerol-3-phosphate acyltransferase epsilon

References:
PMID 16678169, PMID 21173190, PMID 22409430, PMID 16460752, PMID 24549054, PMID 7772607, PMID 14702039, PMID 17974005